Shewanella_sp._MR-4_SEED_model (yw595/SEED): TCA Cycle
Organism: Shewanella sp.
15 reactions and 18 genes.

- NAD + L-Malate ⇌ NADH + Oxaloacetate + H+ in the cytosol. (S)-malate:NAD+ oxidoreductase (EC 1.1.1.299, 1.1.1.37), encoded by peg.3163.
- H2O + Acetyl-CoA + Oxaloacetate → CoA + H+ + Citrate in the cytosol. Citrate oxaloacetate-lyase ((pro-3S)-CH2COO- -> acetyl-CoA) (EC 2.3.3.3), encoded by peg.1553.
- Citrate ⇌ Isocitrate in the cytosol. citrate hydro-lyase (EC 4.2.1.3), encoded by peg.423.
- NADP + Isocitrate ⇌ NADPH + H+ + Oxalosuccinate in the cytosol. Isocitrate:NADP+ oxidoreductase (decarboxylating) (EC 1.1.1.42), encoded by peg.1532.
- H+ + Oxalosuccinate → CO2 + 2-Oxoglutarate in the cytosol. Oxalosuccinate:NADP+ oxidoreductase (decarboxylating) (EC 1.1.1.42), encoded by peg.1532.
- 2-Oxoglutarate + TPP + H+ → CO2 + 3-Carboxy-1-hydroxypropyl-ThPP in the cytosol. 2-Oxoglutarate:Thiamin diphosphate 2-oxidoreductase(decarboxylating (EC 1.2.4.2), encoded by peg.1557.
- Lipoamide + 3-Carboxy-1-hydroxypropyl-ThPP ⇌ TPP + S-Succinyldihydrolipoamide in the cytosol. 3-Carboxy-1-hydroxypropyl-ThPP:lipoamde (EC 1.2.4.2), encoded by peg.1557.
- Succinyl-CoA + Dihydrolipoamide ⇌ CoA + S-Succinyldihydrolipoamide in the cytosol. succinyl-CoA:enzyme N6-(dihydrolipoyl)lysine S-succinyltransferase (EC 2.3.1.61), encoded by peg.1558.
- NAD + Isocitrate → NADH + CO2 + 2-Oxoglutarate in the cytosol. Isocitrate:NAD+ oxidoreductase (decarboxylating) (EC 1.1.1.41), encoded by peg.2585.
- Isocitrate ⇌ H2O + cis-Aconitate in the cytosol. isocitrate hydro-lyase (EC 4.2.1.3), encoded by peg.423.
- Citrate ⇌ H2O + cis-Aconitate in the cytosol. citrate hydro-lyase (EC 4.2.1.3), encoded by peg.423.
- L-Malate ⇌ H2O + Fumarate in the cytosol. (S)-Malate hydro-lyase (EC 4.2.1.2), encoded by peg.2020.
- FAD + Succinate ⇌ Fumarate + FADH2 in the cytosol. Succinate:(acceptor) oxidoreductase (EC 1.3.99.1), encoded by (peg.1554 and peg.1555 and peg.1556 and peg.3751) or (peg.391 and peg.392) or (peg.771).
- ATP + CoA + Succinate ⇌ ADP + Phosphate + Succinyl-CoA in the cytosol. Succinate:CoA ligase (ADP-forming) (EC 6.2.1.5), encoded by peg.1559 and peg.1560.
- NAD + Dihydrolipoamide ⇌ NADH + H+ + Lipoamide in the cytosol. Dihydrolipoamide:NAD+ oxidoreductase (EC 1.8.1.4), encoded by peg.416.